Reactions with no subsystem in Marinomonas posidonica (strain CECT 7376 / NCIMB 14433 / IVIA-Po-181) (part 4 of 6)
Subsystem of Path2Models BMID000000141365, a genome-scale metabolic model of Marinomonas posidonica (strain CECT 7376 / NCIMB 14433 / IVIA-Po-181). It holds 808 reactions and 546 genes.

408. MNXR23933_i, EC 4.2.1.59
   a trans-octadec-2-enoyl-[acp] + H2O ⇌ a (R)-3-hydroxystearoyl-[acp]  (intracellular)

409. MNXR24442_i, EC 1.1.1.100
   NADPH + a 3-oxo-behenoyl-[acp] ⇌ NADP(+) + a (R)-3-hydroxybehenoyl-[acp]  (intracellular)
   Genes: MetaCyc_GI6N_74_MONOMER or MetaCyc_GI6N_466_MONOMER or MetaCyc_GI6N_551_MONOMER or MetaCyc_GI6N_1053_MONOMER or MetaCyc_GI6N_1058_MONOMER or MetaCyc_GI6N_1379_MONOMER or MetaCyc_GI6N_1420_MONOMER or MetaCyc_GI6N_1997_MONOMER or MetaCyc_GI6N_3253_MONOMER or MetaCyc_GI6N_3299_MONOMER or MetaCyc_GI6N_1925_MONOMER

410. MNXR19616_i, EC 1.1.1.100
   H(+) + NADPH + a 3-oxoacyl-[acp] ⇌ NADP(+) + a (3R)-3-hydroxyacyl-[acyl-carrier protein]  (intracellular)
   Genes: MetaCyc_GI6N_1925_MONOMER or MetaCyc_GI6N_74_MONOMER or MetaCyc_GI6N_466_MONOMER or MetaCyc_GI6N_551_MONOMER or MetaCyc_GI6N_1053_MONOMER or MetaCyc_GI6N_1058_MONOMER or MetaCyc_GI6N_1379_MONOMER or MetaCyc_GI6N_1420_MONOMER or MetaCyc_GI6N_1997_MONOMER or MetaCyc_GI6N_3253_MONOMER or MetaCyc_GI6N_3299_MONOMER

411. MNXR19611_i, EC 4.2.1.59
   H2O + a trans-2-enoyl-[acyl-carrier protein] ⇌ a (3R)-3-hydroxyacyl-[acyl-carrier protein]  (intracellular)

412. reduced-riboflavin:NADP+ oxidoreductase (MNXR2261_i), EC 1.5.1.30, 1.5.1.41
   2 H(+) + riboflavin + NADPH ⇌ H(+) + reduced riboflavin + NADP(+)  (intracellular)
   Genes: MetaCyc_GI6N_2334_MONOMER

413. MNXR21510_i, EC 1.1.1.100
   H(+) + a 3-oxo-pimelyl-[acp] methyl ester + NADPH ⇌ a 3R-hydroxypimelyl-[acp] methyl ester + NADP(+)  (intracellular)
   Genes: MetaCyc_GI6N_1925_MONOMER

414. MNXR21511_i, EC 4.2.1.59
   a 3R-hydroxypimelyl-[acp] methyl ester ⇌ an enoylpimelyl-[acp] methyl ester + H2O  (intracellular)

415. MNXR64085_i, EC 1.1.1.100
   H(+) + a cis,cis-delta11,29-3-oxo-C48:2-[acp] + NADPH ⇌ a cis,cis-delta11,29-3-hydroxy C48:2-[acp] + NADP(+)  (intracellular)
   Genes: MetaCyc_GI6N_1925_MONOMER or MetaCyc_GI6N_74_MONOMER or MetaCyc_GI6N_466_MONOMER or MetaCyc_GI6N_551_MONOMER or MetaCyc_GI6N_1053_MONOMER or MetaCyc_GI6N_1058_MONOMER or MetaCyc_GI6N_1379_MONOMER or MetaCyc_GI6N_1420_MONOMER or MetaCyc_GI6N_1997_MONOMER or MetaCyc_GI6N_3253_MONOMER or MetaCyc_GI6N_3299_MONOMER

416. MNXR64091_i, EC 1.1.1.100
   H(+) + a cis,cis-delta19,31-3-oxo-C50:2-[acp] + NADPH ⇌ a cis,cis-delta19,31-3-hydroxyC50:2-[acp] + NADP(+)  (intracellular)
   Genes: MetaCyc_GI6N_1925_MONOMER or MetaCyc_GI6N_74_MONOMER or MetaCyc_GI6N_466_MONOMER or MetaCyc_GI6N_551_MONOMER or MetaCyc_GI6N_1053_MONOMER or MetaCyc_GI6N_1058_MONOMER or MetaCyc_GI6N_1379_MONOMER or MetaCyc_GI6N_1420_MONOMER or MetaCyc_GI6N_1997_MONOMER or MetaCyc_GI6N_3253_MONOMER or MetaCyc_GI6N_3299_MONOMER

417. MNXR20965_i, EC 1.1.1.100
   H(+) + a 3-oxo-cis-Δ7-tetradecenoyl-[acp] + NADPH ⇌ a 3R-hydroxy cis Δ7-tetradecenoyl-[acp] + NADP(+)  (intracellular)
   Genes: MetaCyc_GI6N_1925_MONOMER or MetaCyc_GI6N_74_MONOMER or MetaCyc_GI6N_466_MONOMER or MetaCyc_GI6N_551_MONOMER or MetaCyc_GI6N_1053_MONOMER or MetaCyc_GI6N_1058_MONOMER or MetaCyc_GI6N_1379_MONOMER or MetaCyc_GI6N_1420_MONOMER or MetaCyc_GI6N_1997_MONOMER or MetaCyc_GI6N_3253_MONOMER or MetaCyc_GI6N_3299_MONOMER

418. MNXR20966_i, EC 4.2.1.59
   a 3R-hydroxy cis Δ7-tetradecenoyl-[acp] ⇌ a trans-Δ3-cis-Δ7-tetradecenoyl-[acp] + H2O  (intracellular)

419. MNXR23892_i, EC 1.1.1.100
   H(+) + a 3-oxo-cis-vaccenoyl-[acp] + NADPH ⇌ a (R)-3-hydroxy-cis-vaccenoyl-[acp] + NADP(+)  (intracellular)
   Genes: MetaCyc_GI6N_1925_MONOMER

420. MNXR23893_i, EC 4.2.1.59
   a (R)-3-hydroxy-cis-vaccenoyl-[acp] ⇌ a cis-vaccen-2-enoyl-[acp] + H2O  (intracellular)

421. MNXR64031_i, EC 1.1.1.100
   H(+) + a cis,cis-delta13,25-3-oxo-C44:2-[acp] + NADPH ⇌ a cis,cis-delta13,25-3-hydroxyC44:2-[acp] + NADP(+)  (intracellular)
   Genes: MetaCyc_GI6N_1925_MONOMER or MetaCyc_GI6N_74_MONOMER or MetaCyc_GI6N_466_MONOMER or MetaCyc_GI6N_551_MONOMER or MetaCyc_GI6N_1053_MONOMER or MetaCyc_GI6N_1058_MONOMER or MetaCyc_GI6N_1379_MONOMER or MetaCyc_GI6N_1420_MONOMER or MetaCyc_GI6N_1997_MONOMER or MetaCyc_GI6N_3253_MONOMER or MetaCyc_GI6N_3299_MONOMER

422. RXN-14050
   1-pyrroline-3-hydroxy-5-carboxylate + NADP(+) + 2 H2O ⇌ NADPH + H(+) + 4-hydroxy-L-glutamate: C5H8NO5  (intracellular)
   Genes: MetaCyc_GI6N_3612_MONOMER or MetaCyc_GI6N_3613_MONOMER

423. MNXR64012_i, EC 1.1.1.100
   H(+) + a cis-delta19-3-oxo-C38:1-[acp] + NADPH ⇌ a cis-delta19-3-hydroxyC38:1-[acp] + NADP(+)  (intracellular)
   Genes: MetaCyc_GI6N_1925_MONOMER

424. MNXR64043_i, EC 1.1.1.100
   H(+) + a cis-delta21-3-oxo-C40:1-[acp] + NADPH ⇌ a cis-delta21-3-hydroxyC40:1-[acp] + NADP(+)  (intracellular)
   Genes: MetaCyc_GI6N_1925_MONOMER

425. MNXR32099_i, EC 1.3.1.54
   H(+) + NADPH + precorrin-6A ⇌ NADP(+) + precorrin-6B  (intracellular)
   Genes: MetaCyc_GI6N_906_MONOMER

426. MNXR23882_i, EC 1.1.1.100
   H(+) + NADPH + a 3-oxo-palmitoyl-[acp] ⇌ an (R)-3-hydroxypalmitoyl-[acp] + NADP(+)  (intracellular)
   Genes: MetaCyc_GI6N_1925_MONOMER

427. MNXR20008_i, EC 4.2.1.59
   H2O + a trans hexadecenoyl-[acp] ⇌ an (R)-3-hydroxypalmitoyl-[acp]  (intracellular)

428. MNXR64021_i, EC 1.1.1.100
   H(+) + a cis-delta11-3-oxo-C30:1-[acp] + NADPH ⇌ a cis-delta11-3-hydroxyC30:1-[acp] + NADP(+)  (intracellular)
   Genes: MetaCyc_GI6N_1925_MONOMER

429. MNXR64035_i, EC 1.1.1.100
   H(+) + a cis-delta9-3-oxo-C28:1-[acp] + NADPH ⇌ a cis-delta9-3-hydroxyC28:1-[acp] + NADP(+)  (intracellular)
   Genes: MetaCyc_GI6N_1925_MONOMER

430. MNXR21506_i, EC 1.1.1.100
   H(+) + a 3-oxo-glutaryl-[acp] methyl ester + NADPH ⇌ a 3R-hydroxyglutaryl-[acp] methyl ester + NADP(+)  (intracellular)
   Genes: MetaCyc_GI6N_1925_MONOMER

431. MNXR21507_i, EC 4.2.1.59
   a 3R-hydroxyglutaryl-[acp] methyl ester ⇌ an enoylglutaryl-[acp] methyl ester + H2O  (intracellular)

432. MNXR23888_i, EC 1.1.1.100
   H(+) + a 3-oxo-petroslinoyl-[acp] + NADPH ⇌ a (R)-3-hydroxypetroselinoyl-[acp] + NADP(+)  (intracellular)
   Genes: MetaCyc_GI6N_1925_MONOMER

433. MNXR64039_i, EC 1.1.1.100
   H(+) + a cis-delta13-3-oxo-C32:1-[acp] + NADPH ⇌ a cis-delta13-3-hydroxyC32:1-[acp] + NADP(+)  (intracellular)
   Genes: MetaCyc_GI6N_1925_MONOMER

434. MNXR64051_i, EC 1.1.1.100
   H(+) + a cis-delta15-3-oxo-C34:1-[acp] + NADPH ⇌ a cis-delta15-3-hydroxyC34:1-[acp] + NADP(+)  (intracellular)
   Genes: MetaCyc_GI6N_1925_MONOMER

435. MNXR64059_i, EC 1.1.1.100
   H(+) + a cis,cis-delta19,37-3-oxo-C56:2-[acp] + NADPH ⇌ a cis,cis-delta19,37-3-hydroxy-C56:2-[acp] + NADP(+)  (intracellular)
   Genes: MetaCyc_GI6N_1925_MONOMER or MetaCyc_GI6N_74_MONOMER or MetaCyc_GI6N_466_MONOMER or MetaCyc_GI6N_551_MONOMER or MetaCyc_GI6N_1053_MONOMER or MetaCyc_GI6N_1058_MONOMER or MetaCyc_GI6N_1379_MONOMER or MetaCyc_GI6N_1420_MONOMER or MetaCyc_GI6N_1997_MONOMER or MetaCyc_GI6N_3253_MONOMER or MetaCyc_GI6N_3299_MONOMER

436. MNXR64065_i, EC 1.1.1.100
   H(+) + a cis,cis-delta15,27-3-oxo-C46:2-[acp] + NADPH ⇌ a cis,cis-delta15,27-3-hydroxyC46:2-[acp] + NADP(+)  (intracellular)
   Genes: MetaCyc_GI6N_1925_MONOMER or MetaCyc_GI6N_74_MONOMER or MetaCyc_GI6N_466_MONOMER or MetaCyc_GI6N_551_MONOMER or MetaCyc_GI6N_1053_MONOMER or MetaCyc_GI6N_1058_MONOMER or MetaCyc_GI6N_1379_MONOMER or MetaCyc_GI6N_1420_MONOMER or MetaCyc_GI6N_1997_MONOMER or MetaCyc_GI6N_3253_MONOMER or MetaCyc_GI6N_3299_MONOMER

437. MNXR64052_i, EC 1.1.1.100
   H(+) + a cis-delta7-3-oxo-C26:1-[acp] + NADPH ⇌ a cis-delta7-3-hydroxyC26:1-[acp] + NADP(+)  (intracellular)
   Genes: MetaCyc_GI6N_1925_MONOMER

438. MNXR23868_i, EC 1.1.1.100
   H(+) + NADPH + a 3-oxo-octanoyl-[acp] ⇌ a (R)-3-hydroxyoctanoyl-[acp] + NADP(+)  (intracellular)
   Genes: MetaCyc_GI6N_1925_MONOMER

439. MNXR20007_i, EC 4.2.1.59
   H2O + a trans oct-2-enoyl-[acp] ⇌ a (R)-3-hydroxyoctanoyl-[acp]  (intracellular)

440. MNXR64037_i, EC 1.1.1.100
   H(+) + a cis,cis-delta9,21-3-oxo-C40:2-[acp] + NADPH ⇌ a cis,cis-delta9,21-3-hydroxyC40:2-[acp] + NADP(+)  (intracellular)
   Genes: MetaCyc_GI6N_1925_MONOMER or MetaCyc_GI6N_74_MONOMER or MetaCyc_GI6N_466_MONOMER or MetaCyc_GI6N_551_MONOMER or MetaCyc_GI6N_1053_MONOMER or MetaCyc_GI6N_1058_MONOMER or MetaCyc_GI6N_1379_MONOMER or MetaCyc_GI6N_1420_MONOMER or MetaCyc_GI6N_1997_MONOMER or MetaCyc_GI6N_3253_MONOMER or MetaCyc_GI6N_3299_MONOMER

441. RXN-14023
   glycolaldehyde + H(+) + NADPH ⇌ ethylene glycol + NADP(+)  (intracellular)
   Genes: MetaCyc_GI6N_985_MONOMER or MetaCyc_GI6N_1537_MONOMER or MetaCyc_GI6N_2452_MONOMER or MetaCyc_GI6N_3563_MONOMER

442. MNXR23871_i, EC 1.1.1.100
   H(+) + NADPH + a 3-oxo-decanoyl-[acp] ⇌ NADP(+) + an (R)-3-hydroxydecanoyl-[acp]  (intracellular)
   Genes: MetaCyc_GI6N_1925_MONOMER

443. MNXR20342_i, EC 4.2.1.59
   H2O + a trans-Δ2-decenoyl-[acp] ⇌ an (R)-3-hydroxydecanoyl-[acp]  (intracellular)

444. MNXR64025_i, EC 1.1.1.100
   H(+) + a cis,cis-delta17,35-3-oxo-C54:2-[acp] + NADPH ⇌ a cis,cis-delta17,35-3-hydroxyC54:2-[acp] + NADP(+)  (intracellular)
   Genes: MetaCyc_GI6N_1925_MONOMER or MetaCyc_GI6N_74_MONOMER or MetaCyc_GI6N_466_MONOMER or MetaCyc_GI6N_551_MONOMER or MetaCyc_GI6N_1053_MONOMER or MetaCyc_GI6N_1058_MONOMER or MetaCyc_GI6N_1379_MONOMER or MetaCyc_GI6N_1420_MONOMER or MetaCyc_GI6N_1997_MONOMER or MetaCyc_GI6N_3253_MONOMER or MetaCyc_GI6N_3299_MONOMER

445. MNXR62516_i, EC 1.2.1.-
   H(+) + H(+) + apo-4'-lycopenoate + NADPH ⇌ apo-4'-lycopenal + H2O + NADP(+)  (intracellular)
   Genes: MetaCyc_GI6N_985_MONOMER or MetaCyc_GI6N_1537_MONOMER or MetaCyc_GI6N_2452_MONOMER or MetaCyc_GI6N_3563_MONOMER

446. MNXR64058_i, EC 1.1.1.100
   H(+) + a cis,cis-delta5,17-3-oxo-C36:2-[acp] + NADPH ⇌ a cis,cis-delta5,17-3-hydroxyC36:2[acp] + NADP(+)  (intracellular)
   Genes: MetaCyc_GI6N_1925_MONOMER or MetaCyc_GI6N_74_MONOMER or MetaCyc_GI6N_466_MONOMER or MetaCyc_GI6N_551_MONOMER or MetaCyc_GI6N_1053_MONOMER or MetaCyc_GI6N_1058_MONOMER or MetaCyc_GI6N_1379_MONOMER or MetaCyc_GI6N_1420_MONOMER or MetaCyc_GI6N_1997_MONOMER or MetaCyc_GI6N_3253_MONOMER or MetaCyc_GI6N_3299_MONOMER

447. MNXR64075_i, EC 1.1.1.100
   H(+) + a cis,cis-delta11,23-3-oxo-C42:2-[acp] + NADPH ⇌ a cis,cis-delta11,23-3-hydroxyC42:2-[acp] + NADP(+)  (intracellular)
   Genes: MetaCyc_GI6N_1925_MONOMER or MetaCyc_GI6N_74_MONOMER or MetaCyc_GI6N_466_MONOMER or MetaCyc_GI6N_551_MONOMER or MetaCyc_GI6N_1053_MONOMER or MetaCyc_GI6N_1058_MONOMER or MetaCyc_GI6N_1379_MONOMER or MetaCyc_GI6N_1420_MONOMER or MetaCyc_GI6N_1997_MONOMER or MetaCyc_GI6N_3253_MONOMER or MetaCyc_GI6N_3299_MONOMER

448. RXN-13824
   precorrin-6B + S-adenosyl-L-methionine ⇌ precorrin-7: C44H52N4O14 + S-adenosyl-L-homocysteine + CO(2) + 3 H(+)  (intracellular)
   Genes: MetaCyc_GI6N_908_MONOMER

449. MNXR37815_i, EC 2.1.1.151
   H(+) + S-adenosyl-L-homocysteine + cobalt-precorrin-3 ⇌ S-adenosyl-L-methionine + cobalt-precorrin-2  (intracellular)
   Genes: MetaCyc_GI6N_909_MONOMER

450. MNXR63613_i, EC 4.99.1.3
   4 H(+) + cobalt-precorrin-2 ⇌ precorrin-2(7-) + Co(2+)  (intracellular)

451. MNXR6043_i, EC 2.1.1.107
   S-adenosyl-L-homocysteine + precorrin-2(7-) ⇌ S-adenosyl-L-methionine + precorrin-1(8-)  (intracellular)
   Genes: MetaCyc_GI6N_1014_MONOMER

452. S-adenosyl-L-methionine:uroporphyrinogen-III C-methyltransferase (MNXR5475_i), EC 2.1.1.107
   H(+) + S-adenosyl-L-homocysteine + precorrin-1(8-) ⇌ S-adenosyl-L-methionine + uroporphyrinogen III(8-)  (intracellular)
   Genes: MetaCyc_GI6N_1014_MONOMER

453. MNXR24120_i, EC 2.4.99.17
   2 H(+) + an epoxyqueuosine34 in tRNA + adenine + L-methionine zwitterion ⇌ a 7-aminomethyl-7-deazaguanosine34 in tRNA + S-adenosyl-L-methionine  (intracellular)
   Genes: MetaCyc_GI6N_1457_MONOMER

454. MNXR63854_i, EC 2.4.2.29
   7-ammoniomethyl-7-deazaguanine + a guanine34 in tRNA ⇌ a 7-aminomethyl-7-deazaguanosine34 in tRNA + guanine  (intracellular)
   Genes: MetaCyc_GI6N_1458_MONOMER

455. MNXR62085_i, EC 2.4.2.29
   H(+) + queuine + a guanine34 in tRNA ⇌ guanine + queuosine at position 34 of a tRNA  (intracellular)
   Genes: MetaCyc_GI6N_1458_MONOMER

456. MNXR49556_i
   an epoxyqueuosine34 in tRNA ⇌ queuosine at position 34 of a tRNA  (intracellular)
   Genes: MetaCyc_GI6N_2675_MONOMER

457. R02961 (MNXR19359_i), EC 2.1.1.72
   H(+) + DNA-6-Methyl-Amino-Purines + S-adenosyl-L-homocysteine ⇌ DNA-Adenines + S-adenosyl-L-methionine  (intracellular)
   Genes: MetaCyc_GI6N_1778_MONOMER

458. MNXR5286_i, EC 2.1.1.107
   H(+) + 2 S-adenosyl-L-homocysteine + precorrin-2(7-) ⇌ 2 S-adenosyl-L-methionine + uroporphyrinogen III(8-)  (intracellular)
   Genes: MetaCyc_GI6N_1014_MONOMER

459. MNXR9218_i, EC 2.1.1.195
   2 H(+) + S-adenosyl-L-homocysteine + cobalt-precorrin-6A ⇌ S-adenosyl-L-methionine + cobalt-precorrin-5B  (intracellular)
   Genes: MetaCyc_GI6N_905_MONOMER

460. MNXR9226_i, EC 3.7.1.12
   H2O + cobalt-precorrin-5A ⇌ H(+) + cobalt-precorrin-5B + acetaldehyde  (intracellular)

461. MNXR1047_i, EC 1.11.1.6
   2 H2O + acetaldehyde ⇌ hydrogen peroxide + ethanol  (intracellular)
   Genes: MetaCyc_GI6N_2264_MONOMER

462. MNXR21572_i, EC 2.1.1.170
   N7-methylguanine527 in 16S rRNA + S-adenosyl-L-homocysteine ⇌ guanine527 in 16S rRNA + S-adenosyl-L-methionine  (intracellular)
   Genes: MetaCyc_GI6N_3645_MONOMER

463. MNXR61903_i, EC 2.1.1.80
   S-adenosyl-L-methionine + peptidyl-glutamate ⇌ a protein-L-glutamate--O5-methyl-ester + S-adenosyl-L-homocysteine  (intracellular)
   Genes: MetaCyc_GI6N_2891_MONOMER

464. MNXR62022_i, EC 3.1.1.61
   methanol + peptidyl-glutamate ⇌ a protein-L-glutamate--O5-methyl-ester + H2O  (intracellular)
   Genes: MetaCyc_GI6N_860_MONOMER

465. MNXR4115_i, EC 2.1.1.130
   H(+) + precorrin-3A(7-) + S-adenosyl-L-homocysteine ⇌ S-adenosyl-L-methionine + precorrin-2(7-)  (intracellular)
   Genes: MetaCyc_GI6N_909_MONOMER

466. MNXR61936_i, EC 1.3.1.76
   2 H(+) + NADH(2-) + sirohydrochlorin ⇌ H(+) + precorrin-2(7-) + NAD(+)  (intracellular)
   Genes: MetaCyc_GI6N_1014_MONOMER

467. MNXR22917_i, EC 1.8.1.4
   H(+) + NADH(2-) + a [2-oxoglutarate dehydrogenase E2 protein] N6-lipoyl-L-lysine ⇌ a [2-oxoglutarate dehydrogenase E2 protein] N6-dihydrolipoyl-L-lysine + NAD(+)  (intracellular)
   Genes: MetaCyc_GI6N_45_MONOMER or MetaCyc_GI6N_131_MONOMER or MetaCyc_GI6N_1304_MONOMER

468. MNXR61473_i, EC 1.8.1.4
   H(+) + NADH(2-) + a [lipoyl-carrier protein] N6-lipoyl-L-lysine ⇌ a [lipoyl-carrier protein] N6-dihydrolipoyl-L-lysine + NAD(+)  (intracellular)
   Genes: MetaCyc_GI6N_45_MONOMER or MetaCyc_GI6N_131_MONOMER or MetaCyc_GI6N_1304_MONOMER

469. MNXR23378_i, EC 1.8.1.4
   H(+) + NADH(2-) + a [glycine-cleavage complex H protein] N6-lipoyl-L-lysine ⇌ a [glycine-cleavage complex H protein] N6-dihydrolipoyl-L-lysine + NAD(+)  (intracellular)

470. MNXR20390_i, EC 2.1.2.10
   a [glycine-cleavage complex H protein] N6-aminomethyldihydrolipoyl-L-lysine + (6S)-5,6,7,8-tetrahydrofolate ⇌ a [glycine-cleavage complex H protein] N6-dihydrolipoyl-L-lysine + NH4(+) + (6R)-5,10-methylenetetrahydrofolate  (intracellular)
   Genes: MetaCyc_GI6N_2581_MONOMER or MetaCyc_GI6N_1739_MONOMER

471. R09093 (MNXR18591_i)
   (6R)-5,10-methylenetetrahydrofolate + H2O ⇌ formaldehyde + (6S)-5,6,7,8-tetrahydrofolate  (intracellular)

472. methanol:hydrogen-peroxide oxidoreductase (MNXR4427_i), EC 1.11.1.21, 1.11.1.6, 1.11.1.7
   2 H2O + formaldehyde ⇌ methanol + hydrogen peroxide  (intracellular)
   Genes: Mar181_2186

473. MNXR21002_i, EC 3.1.1.1
   H(+) + methanol + indole-3-acetate ⇌ methyl indole-3-acetate + H2O  (intracellular)
   Genes: MetaCyc_GI6N_138_MONOMER or MetaCyc_GI6N_946_MONOMER or MetaCyc_GI6N_603_MONOMER or MetaCyc_GI6N_829_MONOMER

474. MNXR37225_i, EC 3.1.1.11
   H2O + a pectin ⇌ methanol + a pectate  (intracellular)
   Genes: MetaCyc_GI6N_451_MONOMER

475. MNXR20019_i, EC 4.2.2.2
   a pectate ⇌ a pectate + a pectate oligosaccharide with 4-(4-deoxy-α-D-galact-4-enuronosyl)-D-galacturonate end  (intracellular)
   Genes: MetaCyc_GI6N_103_MONOMER or MetaCyc_GI6N_1677_MONOMER

476. MNXR22497_i, EC 3.1.1.11
   methanol + a homogalacturonan ⇌ methylesterified 1,4-α-D-galacturonosyl + H2O  (intracellular)
   Genes: MetaCyc_GI6N_451_MONOMER

477. MNXR24752_i, EC 3.1.1.1
   H(+) + methanol + salicylate ⇌ methyl salicylate + H2O  (intracellular)
   Genes: MetaCyc_GI6N_138_MONOMER or MetaCyc_GI6N_946_MONOMER or MetaCyc_GI6N_603_MONOMER or MetaCyc_GI6N_829_MONOMER

478. MNXR62209_i, EC 3.1.1.1
   H2O + methyl (-)-jasmonate ⇌ H(+) + methanol + jasmonate  (intracellular)
   Genes: MetaCyc_GI6N_138_MONOMER or MetaCyc_GI6N_946_MONOMER or MetaCyc_GI6N_603_MONOMER or MetaCyc_GI6N_829_MONOMER

479. MNXR62026_i, EC 2.1.2.9
   (6S)-5,6,7,8-tetrahydrofolate + N-formylmethionyl-tRNA(fMet) ⇌ 10-formyltetrahydrofolate(2-) + L-methionyl-tRNA(fMet)  (intracellular)
   Genes: MetaCyc_GI6N_15_MONOMER

480. MNXR55115_i, EC 3.5.1.6
   H(+) + H(+) + 3-ureido-isobutyrate + H2O ⇌ CO(2) + NH4(+) + (R)-3-aminoisobutyric acid zwitterion  (intracellular)

481. MNXR20832_i, EC 1.14.13.1
   2 H(+) + NADH(2-) + 5-methylsalicylate + dioxygen ⇌ CO(2) + H2O + NAD(+) + 4-methylcatechol  (intracellular)
   Genes: MetaCyc_GI6N_2962_MONOMER

482. R03758 (MNXR731_i), EC 1.1.1.103
   2 H(+) + L-2-amino-3-oxobutanoate ⇌ ammonioacetone + CO(2)  (intracellular)

483. MNXR62057_i, EC 4.1.1.8
   H(+) + oxalyl-CoA(5-) ⇌ CO(2) + formyl-CoA  (intracellular)
   Genes: MetaCyc_GI6N_2673_MONOMER

484. MNXR63855_i, EC 2.8.3.16
   formate + oxalyl-CoA(5-) ⇌ oxalate(2-) + formyl-CoA  (intracellular)
   Genes: MetaCyc_GI6N_651_MONOMER

485. MNXR22393_i
   3 H(+) + L-threonate + oxalate(2-) ⇌ hydrogen peroxide + dehydroascorbate (bicyclic form)  (intracellular)

486. MNXR22392_i
   H(+) + H2O + L-dehydroascorbate ⇌ dehydroascorbate (bicyclic form)  (intracellular)

487. MNXR22391_i
   H(+) + 2,3-diketogulonate ⇌ dehydroascorbate (bicyclic form)  (intracellular)

488. MNXR22397_i
   3 H(+) + cyclic-2,3-O-oxalyl-L-threonate ⇌ dehydroascorbate (bicyclic form)  (intracellular)

489. 4-(phosphonooxy)threonine:NAD oxidoreductase (MNXR16307_i), EC 1.1.1.262
   NADH(2-) + 3-ammonio-2-oxopropyl phosphate(1-) + CO(2) ⇌ 4-(phosphonooxy)-L-threonine + NAD(+)  (intracellular)
   Genes: MetaCyc_GI6N_2909_MONOMER

490. MNXR20330_i, EC 1.3.1.9
   H(+) + NADH(2-) + a trans-2-enoyl-[acyl-carrier protein] ⇌ a 2,3,4-saturated fatty acyl-[acp] + NAD(+)  (intracellular)

491. MNXR36837_i, EC 2.3.1.41
   CO(2) + a 3-oxoacyl-[acp] + holo-[acyl-carrier protein] ⇌ a 2,3,4-saturated fatty acyl-[acp] + a malonyl-[acp]  (intracellular)
   Genes: MetaCyc_GI6N_550_MONOMER or MetaCyc_GI6N_553_MONOMER or MetaCyc_GI6N_3410_MONOMER

492. MNXR64090_i, EC 2.3.1.179
   a cis,cis-delta15,33-C52:2-[acp] + a malonyl-[acp] ⇌ a cis,cis-delta17,35-3-oxo-C54:2-[acp] + CO(2) + holo-[acyl-carrier protein]  (intracellular)
   Genes: MetaCyc_GI6N_21_MONOMER or MetaCyc_GI6N_1923_MONOMER

493. MNXR63775_i, EC 3.1.2.14
   H2O + a stearoyl-[acp] ⇌ H(+) + stearate + holo-[acyl-carrier protein]  (intracellular)

494. MNXR62757_i, EC 2.3.1.181
   holo-[acyl-carrier protein] + a [glycine-cleavage complex H protein] N6-octanoyl-L-lysine ⇌ an octanoyl-[acp] + glycine cleavage system lipoyl carrier  (intracellular)
   Genes: MetaCyc_GI6N_1262_MONOMER

495. MNXR37882_i, EC 2.3.1.41
   CO(2) + a 3-oxo-decanoyl-[acp] + holo-[acyl-carrier protein] ⇌ an octanoyl-[acp] + a malonyl-[acp]  (intracellular)
   Genes: MetaCyc_GI6N_550_MONOMER or MetaCyc_GI6N_553_MONOMER or MetaCyc_GI6N_3410_MONOMER

496. MNXR63794_i, EC 2.3.1.41
   H(+) + an octanoyl-[acp] + malonyl-CoA ⇌ CoA + CO(2) + a 3-oxo-decanoyl-[acp]  (intracellular)
   Genes: MetaCyc_GI6N_790_MONOMER or MetaCyc_GI6N_550_MONOMER or MetaCyc_GI6N_553_MONOMER or MetaCyc_GI6N_3410_MONOMER

497. 3-methyl-2-oxobutanoate:NAD+ oxidoreductase (CoA-mehtylpropanoylating) (MNXR3956_i), EC 1.2.1.25
   CoA + 3-methyl-2-oxobutanoate + NAD(+) ⇌ NADH(2-) + CO(2) + isobutyryl-CoA  (intracellular)

498. MNXR22886_i, EC 4.1.1.72
   H(+) + 3-methyl-2-oxobutanoate ⇌ CO(2) + isobutyraldehyde  (intracellular)
   Genes: MetaCyc_GI6N_2673_MONOMER

499. MNXR63156_i, EC 1.2.1.10
   H(+) + NADH(2-) + isobutyryl-CoA ⇌ CoA + isobutyraldehyde + NAD(+)  (intracellular)
   Genes: MetaCyc_GI6N_920_MONOMER

500. MNXR23934_i, EC 1.3.1.9
   H(+) + NADH(2-) + a trans-octadec-2-enoyl-[acp] ⇌ a stearoyl-[acp] + NAD(+)  (intracellular)

501. MNXR37188_i, EC 1.1.1.57
   H(+) + NADH(2-) + keto-D-fructuronate ⇌ D-mannonate + NAD(+)  (intracellular)
   Genes: MetaCyc_GI6N_33_MONOMER

502. R04049 (MNXR1516_i), EC 1.1.1.125
   H(+) + NADH(2-) + 3-dehydro-2-deoxy-D-gluconate ⇌ 2-deoxy-D-gluconate + NAD(+)  (intracellular)
   Genes: MetaCyc_GI6N_2986_MONOMER

503. MNXR24817_i, EC 1.3.1.44
   H(+) + NADH(2-) + a trans-2-enoyl-CoA ⇌ acyl-CoA + NAD(+)  (intracellular)
   Genes: MetaCyc_GI6N_1239_MONOMER

504. MNXR22988_i, EC 6.2.1.3
   diphosphate(3-) + AMP + acyl-CoA ⇌ CoA + ATP + oleate  (intracellular)
   Genes: MetaCyc_GI6N_3555_MONOMER or MetaCyc_GI6N_761_MONOMER or MetaCyc_GI6N_1078_MONOMER or MetaCyc_GI6N_2275_MONOMER or MetaCyc_GI6N_2451_MONOMER

505. MNXR22237_i, EC 3.1.1.1
   H2O + an all-trans-retinyl ester ⇌ oleate + all-trans-retinol  (intracellular)
   Genes: MetaCyc_GI6N_138_MONOMER or MetaCyc_GI6N_946_MONOMER or MetaCyc_GI6N_603_MONOMER or MetaCyc_GI6N_829_MONOMER

506. MNXR2010_i, EC 6.2.1.3
   diphosphate(3-) + AMP + oleoyl-CoA(4-) ⇌ CoA + ATP + oleate  (intracellular)
   Genes: MetaCyc_GI6N_3555_MONOMER or MetaCyc_GI6N_761_MONOMER or MetaCyc_GI6N_1078_MONOMER or MetaCyc_GI6N_2275_MONOMER or MetaCyc_GI6N_2451_MONOMER

507. MNXR62623_i, EC 1.3.1.44
   H(+) + NADH(2-) + trans-hex-2-enoyl-CoA ⇌ NAD(+) + hexanoyl-CoA  (intracellular)

508. RXN66-479
   phytenal: C20H38O + NAD(+) + H2O ⇌ phytenate: C20H37O2 + NADH(2-) + 2 H(+)  (intracellular)

509. MNXR22348_i
   NADH(2-) + H2O ⇌ (6S)-6beta-hydroxy-1,4,5,6-tetrahydronicotinamide adenine dinucleotide  (intracellular)

510. MNXR22349_i
   NADH(2-) + H2O ⇌ (6R)-6beta-hydroxy-1,4,5,6-tetrahydronicotinamide adenine dinucleotide  (intracellular)

511. MNXR37719_i, EC 1.5.1.-
   5,6,7,8-tetrahydrobiopterin + NAD(+) ⇌ H(+) + NADH(2-) + 7,8-dihydrobiopterin  (intracellular)

512. MNXR37718_i, EC 4.2.1.96
   4a-hydroxytetrahydrobiopterin ⇌ H2O + 7,8-dihydrobiopterin  (intracellular)
   Genes: MetaCyc_GI6N_2379_MONOMER

513. MNXR61443_i, EC 1.1.1.178
   H(+) + NADH(2-) + 2-methylacetoacetyl-CoA(4-) ⇌ 2-methyl-3-hydroxybutyryl-CoA + NAD(+)  (intracellular)
   Genes: MetaCyc_GI6N_1077_MONOMER

514. MNXR64201_i, EC 4.2.1.17
   H2O + 2-methylbut-2-enoyl-CoA ⇌ 2-methyl-3-hydroxybutyryl-CoA  (intracellular)
   Genes: MetaCyc_GI6N_652_MONOMER or MetaCyc_GI6N_1076_MONOMER or MetaCyc_GI6N_2273_MONOMER or MetaCyc_GI6N_2458_MONOMER

515. MNXR64148_i, EC 1.2.1.-
   H2O + fatty aldehyde + NAD(+) ⇌ 2 H(+) + NADH(2-) + a straight chain 2,3,4-saturated fatty acid  (intracellular)

516. MNXR64149_i, EC 6.2.1.-
   diphosphate(3-) + AMP + a straight chain 2,3,4-saturated fatty acyl CoA ⇌ CoA + ATP + a straight chain 2,3,4-saturated fatty acid  (intracellular)
   Genes: MetaCyc_GI6N_3555_MONOMER

517. MNXR22345_i, EC 1.1.1.35
   H(+) + NADH(2-) + 3-[(3aS,4S,5R,7aS)-5-hydroxy-7a-methyl-1-oxo-octahydro-1H-inden-4-yl]-3-oxopropanoyl-CoA ⇌ NAD(+) + 3-[(3aS,4S,5R,7aS)-5-hydroxy-7a-methyl-1-oxo-octahydro-1H-inden-4-yl]-3-hydroxypropanoyl-CoA  (intracellular)

518. MNXR22344_i, EC 4.2.1.-
   H2O + (2E)-3-[(3aS,4S,5R,7aS)-5-hydroxy-7a-methyl-1-oxo-octahydro-1H-inden-4-yl]prop-2-enoyl-CoA ⇌ 3-[(3aS,4S,5R,7aS)-5-hydroxy-7a-methyl-1-oxo-octahydro-1H-inden-4-yl]-3-hydroxypropanoyl-CoA  (intracellular)

519. (S)-3-methyl-2-oxopentanoate:NAD+ 2-oxidoreductase (CoA-methylbutanoylating) (MNXR32040_i), EC 1.2.1.-, 1.2.1.25
   CoA + (S)-3-methyl-2-oxovalerate + NAD(+) ⇌ NADH(2-) + CO(2) + 2-methylbutanoyl-CoA  (intracellular)

520. MNXR37192_i, EC 2.3.1.168
   2-methylbutanoyl-CoA + an [apo BCAA dehydrogenase E2 protein] N6-dihydrolipoyl-L-lysine ⇌ [lipoamide acyltransferase] N6-S-[2-methylbutanoyl]dihydrolipoyl-L-lysine + CoA  (intracellular)

521. MNXR20554_i, EC 1.2.4.4
   (S)-3-methyl-2-oxovalerate + an [apo BCAA dehydrogenase E2 protein] N6-lipoyl-L-lysine ⇌ [lipoamide acyltransferase] N6-S-[2-methylbutanoyl]dihydrolipoyl-L-lysine + CO(2)  (intracellular)

522. MNXR64030_i, EC 2.3.1.179
   a cis,cis-delta3,15-C34:2-[acp] + a malonyl-[acp] ⇌ a cis,cis-delta5,17-3-oxo-C36:2-[acp] + CO(2) + holo-[acyl-carrier protein]  (intracellular)
   Genes: MetaCyc_GI6N_21_MONOMER or MetaCyc_GI6N_1923_MONOMER

523. MNXR64046_i, EC 2.3.1.179
   a cis,cis-delta11,23-C42:2-[acp] + a malonyl-[acp] ⇌ a cis,cis-delta13,25-3-oxo-C44:2-[acp] + CO(2) + holo-[acyl-carrier protein]  (intracellular)
   Genes: MetaCyc_GI6N_21_MONOMER or MetaCyc_GI6N_1923_MONOMER

524. MNXR64060_i, EC 2.3.1.179
   a cis,cis-delta13,25-C44:2-[acp] + a malonyl-[acp] ⇌ a cis,cis-delta15,27-3-oxo-C46:2-[acp] + CO(2) + holo-[acyl-carrier protein]  (intracellular)
   Genes: MetaCyc_GI6N_21_MONOMER or MetaCyc_GI6N_1923_MONOMER

525. MNXR64087_i, EC 2.3.1.179
   a cis,cis-delta17,29-C48:2-[acp] + a malonyl-[acp] ⇌ a cis,cis-delta19,31-3-oxo-C50:2-[acp] + CO(2) + holo-[acyl-carrier protein]  (intracellular)
   Genes: MetaCyc_GI6N_21_MONOMER or MetaCyc_GI6N_1923_MONOMER

526. MNXR64055_i, EC 2.3.1.179
   a cis,cis-delta17,35-C54:2-[acp] + a malonyl-[acp] ⇌ a cis,cis-delta19,37-3-oxo-C56:2-[acp] + CO(2) + holo-[acyl-carrier protein]  (intracellular)
   Genes: MetaCyc_GI6N_21_MONOMER or MetaCyc_GI6N_1923_MONOMER

527. MNXR64023_i, EC 2.3.1.179
   a cis,cis-delta7,19-C38:2-[acp] + a malonyl-[acp] ⇌ a cis,cis-delta9,21-3-oxo-C40:2-[acp] + CO(2) + holo-[acyl-carrier protein]  (intracellular)
   Genes: MetaCyc_GI6N_21_MONOMER or MetaCyc_GI6N_1923_MONOMER

528. MNXR64018_i, EC 2.3.1.41
   a cis-delta19-C38:1-[acp] + a malonyl-[acp] ⇌ a cis-delta21-3-oxo-C40:1-[acp] + CO(2) + holo-[acyl-carrier protein]  (intracellular)
   Genes: MetaCyc_GI6N_550_MONOMER or MetaCyc_GI6N_553_MONOMER or MetaCyc_GI6N_3410_MONOMER

529. RXN3O-1803
   a palmitoyl-[acp] + a malonyl-[acp] ⇌ a 3-oxo-stearoyl-[acp] + CO(2) + holo-[acyl-carrier protein]  (intracellular)
   Genes: MetaCyc_GI6N_550_MONOMER or MetaCyc_GI6N_553_MONOMER or MetaCyc_GI6N_3410_MONOMER

530. MNXR63788_i, EC 2.3.1.41
   H(+) + a palmitoyl-[acp] + malonyl-CoA ⇌ a 3-oxo-stearoyl-[acp] + CoA + CO(2)  (intracellular)
   Genes: MetaCyc_GI6N_790_MONOMER or MetaCyc_GI6N_550_MONOMER or MetaCyc_GI6N_553_MONOMER or MetaCyc_GI6N_3410_MONOMER

531. MNXR24053_i
   CO(2) + Cl(-) + protoanemonin ⇌ (2-chloro-5-oxo-2,5-dihydro-2-furyl)acetate  (intracellular)

532. MNXR13050_i
   H2O + (2-chloro-5-oxo-2,5-dihydro-2-furyl)acetate ⇌ 2 H(+) + Cl(-) + maleylacetate  (intracellular)

533. MNXR20884_i
   H(+) + 2-oxo-2H-pyran-4,6-dicarboxylate + Cl(-) ⇌ 6-chloro-2-hydroxy-4-carboxymuconate-6-semialdehyde  (intracellular)

534. MNXR62388_i, EC 2.3.1.180
   a 3-oxo-glutaryl-[acp] methyl ester + CoA + CO(2) ⇌ a malonyl-[acp] + malonyl-CoA methyl ester  (intracellular)
   Genes: MetaCyc_GI6N_1900_MONOMER

535. MNXR24531_i, EC 2.3.1.41
   CoA + CO(2) + a 3-oxo-behenoyl-[acp] ⇌ icosanoyl-CoA(4-) + a malonyl-[acp]  (intracellular)
   Genes: MetaCyc_GI6N_790_MONOMER or MetaCyc_GI6N_550_MONOMER or MetaCyc_GI6N_553_MONOMER or MetaCyc_GI6N_3410_MONOMER

536. MNXR64033_i, EC 2.3.1.41
   a cis-delta7-C26:1-[acp] + a malonyl-[acp] ⇌ a cis-delta9-3-oxo-C28:1-[acp] + CO(2) + holo-[acyl-carrier protein]  (intracellular)
   Genes: MetaCyc_GI6N_550_MONOMER or MetaCyc_GI6N_553_MONOMER or MetaCyc_GI6N_3410_MONOMER

537. MNXR64084_i, EC 2.3.1.41
   a cis-delta15-C34:1-[acp] + a malonyl-[acp] ⇌ a cis-delta17-3-oxo-C36:1-[acp] + CO(2) + holo-[acyl-carrier protein]  (intracellular)
   Genes: MetaCyc_GI6N_550_MONOMER or MetaCyc_GI6N_553_MONOMER or MetaCyc_GI6N_3410_MONOMER